One subsystem of Lreu_draft_2 (Lactobacillus_reuteri_MM41A_GEM), a genome-scale metabolic model of Limosilactobacillus reuteri: 17 reactions and 21 genes.
The model file names no subsystems; reactions are grouped by the subsystem or pathway that their identifiers have in BiGG, VMH, KEGG or MetaCyc, so a group may be only a fragment of its pathway.

- 4-Methylthio-2-oxobutanoate + L-Glutamate ⇌ 2-Oxoglutarate + H+ + L-Methionine in the cytosol. Methionine transaminase (EC 2.6.1.5, 2.6.1.57), encoded by MBLCLPDI_00832.
- ATP + H2O + L-Methionine → S-Adenosyl-L-methionine + Phosphate + Diphosphate in the cytosol. Methionine adenosyltransferase (EC 2.5.1.6), encoded by MBLCLPDI_01433.
- S-Adenosyl-L-methionine + L-Homocysteine → S-Adenosyl-L-homocysteine + H+ + L-Methionine in the cytosol. Homocysteine S-methyltransferase (EC 2.1.1.-, 2.1.1.10), encoded by (MBLCLPDI_00667) or (MBLCLPDI_01170).
- S-Adenosyl-L-homocysteine + H2O → Adenine + S-Ribosyl-L-homocysteine in the cytosol. S-adenosylhomocysteine nucleosidase (EC 3.2.2.9), encoded by MBLCLPDI_00684.
- S-Ribosyl-L-homocysteine → 4,5-dihydroxy-2,3-pentanedione + L-Homocysteine in the cytosol. S-ribosylhomocysteine cleavage enzyme (EC 4.4.1.21), encoded by MBLCLPDI_01744.
- O Acetyl L homoserine + Hydrogen sulfide ⇌ Acetate + H+ + L-Homocysteine in the cytosol. O-Acetyl-L-homoserine acetate-lyase (adding methanethiol) (EC 2.5.1.49), encoded by MBLCLPDI_02039.
- L-Homocysteine + L-Serine → L-Cystathionine + H2O in the cytosol. Cystathionine beta synthase (EC 4.2.1.22), encoded by MBLCLPDI_01711.
- L-Cystathionine + H2O → 2-Oxobutanoate + L-Cysteine + Ammonium in the cytosol. Cystathionine g lyase (EC 4.4.1.1), encoded by lp_3517_missing or MBLCLPDI_00320.
- L-Cysteine + O-Succinyl-L-homoserine → L-Cystathionine + H+ + Succinate in the cytosol. O-succinylhomoserine lyase (L-cysteine) (EC 2.5.1.48), encoded by MBLCLPDI_00320.
- L-Cystathionine + H2O → L-Homocysteine + Ammonium + Pyruvate in the cytosol. Cystathionine b-lyase (EC 4.4.1.8), encoded by ((MBLCLPDI_00320) or (b3008_missing or MBLCLPDI_02078)) or (MBLCLPDI_00320 or lp_3517_missing).
- L-Homocysteine + S-Methyl-L-methionine → H+ + 2 L-Methionine in the cytosol. Homocysteine Methyltransferase (EC 2.1.1.10), encoded by MBLCLPDI_01170.
- H2O + L-Methionine → 2-Oxobutanoate + Methanethiol + Ammonium in the cytosol. Methionine g lyase (EC 4.4.1.11), encoded by MBLCLPDI_00320.
- L-Homocysteine + 5-Methyltetrahydropteroyltri-L-glutamate → Tetrahydropteroyltri-L-glutamate + L-Methionine in the cytosol. 5-methyltetrahydropteroyltriglutamate-homocysteine S-methyltransferase (EC 2.1.1.14), encoded by MBLCLPDI_02035 or MBLCLPDI_01208.
- Acetyl-CoA + L-Homoserine ⇌ O Acetyl L homoserine + CoA in the cytosol. Homoserine O trans acetylase (EC 2.3.1.31), encoded by MBLCLPDI_01947.
- L-Homoserine + Succinyl-CoA → CoA + O-Succinyl-L-homoserine in the cytosol. Homoserine O-succinyltransferase (EC 2.3.1.46), encoded by MBLCLPDI_01947.
- L-Methionine Sulfoxide + Reduced thioredoxin → H2O + L-Methionine + Oxidized thioredoxin in the cytosol. L-methionine-S-oxide reductase (EC 1.8.4.11, 1.8.4.13, 1.8.4.14), encoded by (b3551_missing and b2582_missing) or (b2582_missing and MBLCLPDI_01332) or (b3781_missing and MBLCLPDI_01332) or (b3551_missing and b3781_missing).
- L-methionine-R-sulfoxide + Reduced thioredoxin → H2O + L-Methionine + Oxidized thioredoxin in the cytosol. L-methionine-R-sulfoxide reductase (EC 1.8.4.11, 1.8.4.13, 1.8.4.14), encoded by (b1832_missing and b3781_missing) or (b2582_missing and MBLCLPDI_00204) or (b3781_missing and MBLCLPDI_00204) or (b1832_missing and b2582_missing).

Genes: MBLCLPDI_00684, MBLCLPDI_02039, MBLCLPDI_00832, lp_3517_missing, MBLCLPDI_00320, b3008_missing, MBLCLPDI_02078, MBLCLPDI_01711, MBLCLPDI_00667, MBLCLPDI_01170, MBLCLPDI_01947, MBLCLPDI_01433, b3551_missing, b2582_missing, MBLCLPDI_01332, b3781_missing, b1832_missing, MBLCLPDI_00204, MBLCLPDI_02035, MBLCLPDI_01208, MBLCLPDI_01744

Subsystem: Methionine Metabolism